AGORA2 Streptococcus dysgalactiae subsp dysgalactiae ATCC 27957: Inositol phosphate metabolism
Organism: Streptococcus dysgalactiae subsp dysgalactiae ATCC 27957
3 reactions and 1 gene.

1. Myo-Inositol 1-Phosphatase (MI1PP), EC 3.1.3.25
   H2O + 1D-myo-inositol 1-phosphate(2-) => myo-inositol + phosphate  (cytosol)
   Genes: g.2862.peg.132

2. Myo-Inositol 3-Phosphatase (MI3PP), EC 3.1.3.25
   H2O + 1D-myo-inositol 3-phosphate(2-) => myo-inositol + phosphate  (cytosol)
   Genes: g.2862.peg.132

3. Myo-Inositol 4-Phosphatase (MI4PP), EC 3.1.3.25
   H2O + 1D-myo-inositol 4-phosphate(2-) => myo-inositol + phosphate  (cytosol)
   Genes: g.2862.peg.132